De Novo Triacylglycerol Biosynthesis TG(a-21:0/i-17:0/i-20:0) (SMP0103330, PW104370)

Organism: Mus musculus
Category: Metabolite Pathway / Metabolic
Propagated by homology from SMP0038557

Description
A triglyceride (TG, triacylglycerol, TAG, or triacylglyceride) is an ester derived from glycerol and three fatty acids. Triglycerides are the main constituents of body fat in humans and other animals, as well as vegetable fat. They are also present in the blood to enable the bidirectional transference of adipose fat and blood glucose from the liver, and are a major component of human skin oils (Wikipedia). De novo biosynthesis of triglycerides is also known as the phosphatidic acid pathway, and it is mainly associated with the liver and adipose tissue. All membrane-localized enzymes are coloured dark green in the image. First, dihydroxyacetone phosphate (or glycerone phosphate) from glycolysis is used by the cytosolic enzyme glycerol-3-phosphate dehydrogenase [NAD(+)] to synthesize sn-glycerol 3-phosphate. Second, the mitochondrial outer membrane enzyme glycerol-3-phosphate acyltransferase esterifies an acyl-group to the sn-1 position of sn-glycerol 3-phosphate to form 1-acyl-sn-glycerol 3-phosphate (lysophosphatidic acid or LPA). The next three steps are localized to the endoplasmic reticulum membrane. The enzyme 1-acyl-sn-glycerol-3-phosphate acyltransferase converts LPA into phosphatidic acid (1,2-diacyl-sn-glycerol 3-phosphate) by esterifying an acyl-group to the sn-2 position of the glycerol backbone. Next, magnesium-dependent phosphatidate phosphatase catalyzes the conversion of phosphatidic acid into diacylglycerol. Last, the enzyme diacylglycerol O-acyltransferase synthesizes triacylglycerol from diacylglycerol and a fatty acyl-CoA.

Steps
1. NADH + Dihydroxyacetone phosphate + Hydrogen Ion => NAD + Glycerol 3-phosphate; catalyst: Glycerol-3-phosphate dehydrogenase [NAD(+)], cytoplasmic (Gpd1)
2. Anteisoheneicosanoyl-CoA + Glycerol 3-phosphate => Coenzyme A + LPA(a-21:0/0:0); catalyst: Glycerol-3-phosphate acyltransferase 1, mitochondrial (Gpam)
3. Transport: LPA(a-21:0/0:0) [Mitochondrial Outer Membrane] => LPA(a-21:0/0:0) [Endoplasmic Reticulum Membrane]
4. Isoheptadecanoyl-CoA + LPA(a-21:0/0:0) => Coenzyme A + PA(a-21:0/i-17:0); catalyst: 1-acyl-sn-glycerol-3-phosphate acyltransferase beta (Agpat2)
5. PA(a-21:0/i-17:0) + Water => DG(a-21:0/i-17:0/0:0) + Phosphate; catalyst: Phosphatidate phosphatase LPIN1 (Lpin1)
6. DG(a-21:0/i-17:0/0:0) + Isoeicosanoyl-CoA => Coenzyme A + TG(a-21:0/i-17:0/i-20:0); catalyst: Diacylglycerol O-acyltransferase 1 (Dgat1)

Linked pathways
Glycolysis via Dihydroxyacetone phosphate

Proteins
Diacylglycerol O-acyltransferase 1 (Dgat1, Q9Z2A7); Glycerol-3-phosphate acyltransferase 1, mitochondrial (Gpam, Q61586); Phosphatidate phosphatase LPIN1 (Lpin1, Q91ZP3); 1-acyl-sn-glycerol-3-phosphate acyltransferase beta (Agpat2, Q8K3K7); Glycerol-3-phosphate dehydrogenase [NAD(+)], cytoplasmic (Gpd1, P13707)

Metabolites
Anteisoheneicosanoyl-CoA; Coenzyme A; DG(a-21:0/i-17:0/0:0); Dihydroxyacetone phosphate; Glycerol 3-phosphate; Hydrogen Ion; Isoeicosanoyl-CoA; Isoheptadecanoyl-CoA; LPA(a-21:0/0:0); NAD; NADH; PA(a-21:0/i-17:0); Phosphate; TG(a-21:0/i-17:0/i-20:0); Water

References
PMID 8944226, PMID 3027100, PMID 3755721, PMID 3015943, PMID 11792863, PMID 11138012, PMID 16141072